tRNA metabolism in Saccharomyces cerevisiae S288C
Subsystem of Model Exported from COBRA Toolbox (hongzhonglu/yeast_GEM_multi_omics_analysis), a genome-scale metabolic model of Saccharomyces cerevisiae S288C. It holds 27 reactions and 28 genes.

reaction | equation | compartment | EC | gene rule | PMID
r_0157: alanyl-tRNA synthetase | ATP + L-alanine + tRNA(Ala) => Ala-tRNA(Ala) + AMP + diphosphate | cytoplasm | - | ALA1 | -
r_0209: arginyl-tRNA synthetase | ATP + L-arginine + tRNA(Arg) => AMP + Arg-tRNA(Arg) + diphosphate | cytoplasm | - | YDR341C | -
r_0212: Asparaginyl-tRNA synthetase | ATP + L-asparagine + tRNA(Asn) => AMP + Asn-tRNA(Asn) + diphosphate | cytoplasm | - | DED81 | -
r_0213: asparaginyl-tRNA synthetase, miotchondrial | ATP + L-asparagine + tRNA(Asn) => AMP + Asn-tRNA(Asn) + diphosphate | cytoplasm | - | SLM5 | -
r_0220: Aspartyl-tRNA synthetase | ATP + L-aspartate + tRNA(Asp) => AMP + Asp-tRNA(Asp) + diphosphate | cytoplasm | - | DPS1 | -
r_0313: cysteinyl-tRNA synthetase | ATP + L-cysteine + tRNA(Cys) => AMP + Cys-tRNA(Cys) + diphosphate | cytoplasm | - | CRS1 | -
r_0478: glutaminyl-tRNA synthetase | ATP + L-glutamine + tRNA(Gln) => AMP + diphosphate + Gln-tRNA(Gln) | cytoplasm | - | GLN4 | -
r_0479: glutamyl-tRNA synthetase | ATP + L-glutamate + tRNA(Glu) => AMP + diphosphate + Glu-tRNA(Glu) | cytoplasm | - | GUS1 | -
r_0512: glycyl-tRNA synthetase | ATP + L-glycine + tRNA(Gly) => AMP + diphosphate + Gly-tRNA(Gly) | cytoplasm | - | GRS1 or GRS2 | -
r_0539: histidyl-tRNA synthetase | ATP + L-histidine + tRNA(His) => AMP + diphosphate + His-tRNA(His) | cytoplasm | - | HTS1 | -
r_0540: histidyl-tRNA synthetase | ATP + L-histidine + tRNA(His) => AMP + diphosphate + His-tRNA(His) | cytoplasm | - | HTS1 | -
r_0665: isoleucyl-tRNA synthetase | ATP + L-isoleucine + tRNA(Ile) => AMP + diphosphate + Ile-tRNA(Ile) | cytoplasm | - | ILS1 | -
r_0701: leucyl-tRNA synthetase | ATP + L-leucine + tRNA(Leu) => AMP + diphosphate + Leu-tRNA(Leu) | cytoplasm | - | CDC60 | -
r_0702: leucyl-tRNA synthetase | ATP + L-leucine + tRNA(Leu) => AMP + diphosphate + Leu-tRNA(Leu) | cytoplasm | - | NAM2 | -
r_0711: lysyl-tRNA synthetase | ATP + L-lysine + tRNA(Lys) => AMP + diphosphate + Lys-tRNA(Lys) | cytoplasm | - | KRS1 | -
r_0712: lysyl-tRNA synthetase | ATP + L-lysine + tRNA(Lys) => AMP + diphosphate + Lys-tRNA(Lys) | cytoplasm | - | MSK1 | -
r_0729: methionyl-tRNA synthetase | ATP + L-methionine + tRNA(Met) => AMP + diphosphate + Met-tRNA(Met) | cytoplasm | - | MES1 | -
r_0852: phenylalanyl-tRNA synthetase | ATP + L-phenylalanine + tRNA(Phe) => AMP + diphosphate + Phe-tRNA(Phe) | cytoplasm | - | FRS2 and FRS1 | -
r_0853: phenylalanyl-tRNA synthetase | ATP + L-phenylalanine + tRNA(Phe) => AMP + diphosphate + Phe-tRNA(Phe) | cytoplasm | - | MSF1 | -
r_0941: prolyl-tRNA synthetase | ATP + L-proline + tRNA(Pro) => AMP + diphosphate + Pro-tRNA(Pro) | cytoplasm | - | YHR020W | -
r_0995: seryl-tRNA synthetase | ATP + L-serine + tRNA(Ser) => AMP + diphosphate + Ser-tRNA(Ser) | cytoplasm | - | SES1 or DIA4 | -
r_1042: threonyl-tRNA synthetase | ATP + L-threonine + tRNA(Thr) => AMP + diphosphate + Thr-tRNA(Thr) | cytoplasm | - | THS1 | -
r_1057: tryptophanyl-tRNA synthetase | ATP + L-tryptophan + tRNA(Trp) => AMP + diphosphate + Trp-tRNA(Trp) | cytoplasm | - | WRS1 | -
r_1066: tyrosyl-tRNA synthetase | ATP + L-tyrosine + tRNA(Tyr) => AMP + diphosphate + Tyr-tRNA(Tyr) | cytoplasm | - | TYS1 | -
r_1089: valyl-tRNA synthetase | ATP + L-valine + tRNA(Val) => AMP + diphosphate + Val-tRNA(Val) | cytoplasm | - | VAS1 | -
r_1090: valyl-tRNA synthetase | ATP + L-valine + tRNA(Val) => AMP + diphosphate + Val-tRNA(Val) | cytoplasm | - | VAS1 | -
r_4187: L-proline:tRNA(Pro) ligase (AMP-forming) | ATP + L-proline + tRNA(Pro) => AMP + diphosphate + Pro-tRNA(Pro) | cytoplasm | - | AIM10 | -

Genes: ALA1, YDR341C, DED81, SLM5, DPS1, CRS1, GLN4, GUS1, GRS1, GRS2, HTS1, ILS1, CDC60, NAM2, KRS1, MSK1, MES1, FRS2, FRS1, MSF1, YHR020W, SES1, DIA4, THS1, WRS1, TYS1, VAS1, AIM10